Model Exported from COBRA Toolbox (hongzhonglu/yeast_GEM_multi_omics_analysis): Nicotinate and nicotinamide metabolism
Organism: Saccharomyces cerevisiae S288C
8 reactions and 13 genes.

1. NAD kinase
   ATP + NAD -> ADP + H+ + NADP(+)  (cytoplasm)
   Genes: YEF1 or UTR1 or POS5

2. NAD nucleosidase nuclear
   H2O + NAD -> ADP-ribose + H+ + nicotinamide  (cytoplasm)
   Genes: SIR2 or HST4 or HST1 or HST3 or HST2

3. NADH kinase
   ATP + NADH -> ADP + H+ + NADPH  (cytoplasm)
   Genes: YEF1 or UTR1

4. nicotinamidase
   H2O + nicotinamide -> ammonium + nicotinate  (cytoplasm)
   Genes: PNC1

5. nicotinate-nucleotide diphosphorylase (carboxylating)
   2 H+ + PRPP + quinolinate -> CO2 + diphosphate + nicotinic acid D-ribonucleotide  (cytoplasm)
   Genes: BNA6

6. nicotinate-nucleotide adenylyltransferase
   ATP + H+ + nicotinic acid D-ribonucleotide -> deamido-NAD(+) + diphosphate  (cytoplasm)
   Genes: NMA2 or NMA1

7. NAD synthase
   ATP + deamido-NAD(+) + H2O + L-glutamine -> AMP + diphosphate + H+ + L-glutamate + NAD  (cytoplasm)
   Genes: QNS1

8. nicotinate-nucleotide diphosphorylase (carboxylating)
   2 H+ + PRPP + quinolinate -> CO2 + diphosphate + nicotinic acid D-ribonucleotide  (cytoplasm)
   Genes: BNA6